Cardiolipin Biosynthesis CL(13:0/i-17:0/21:0/i-24:0) (SMP0625602)

Organism: Rattus norvegicus
Category: Metabolite Pathway / Metabolic
Propagated by homology from SMP0198309

Description
Cardiolipin (CL) is an important component of the inner mitochondrial membrane where it constitutes about 20% of the total lipid composition. It is essential for the optimal function of numerous enzymes that are involved in mitochondrial energy metabolism (Wikipedia). Cardiolipin biosynthesis occurs mainly in the mitochondria, but there also exists an alternative synthesis route for CDP-diacylglycerol that takes place in the endoplasmic reticulum. This second route may supplement this pathway. All membrane-localized enzymes are coloured dark green in the image. First, dihydroxyacetone phosphate (or glycerone phosphate) from glycolysis is used by the cytosolic enzyme glycerol-3-phosphate dehydrogenase [NAD(+)] to synthesize sn-glycerol 3-phosphate. Second, the mitochondrial outer membrane enzyme glycerol-3-phosphate acyltransferase esterifies an acyl-group to the sn-1 position of sn-glycerol 3-phosphate to form 1-acyl-sn-glycerol 3-phosphate (lysophosphatidic acid or LPA). Third, the enzyme 1-acyl-sn-glycerol-3-phosphate acyltransferase converts LPA into phosphatidic acid (PA or 1,2-diacyl-sn-glycerol 3-phosphate) by esterifying an acyl-group to the sn-2 position of the glycerol backbone. PA is then transferred to the inner mitochondrial membrane to continue cardiolipin synthesis. Fourth, magnesium-dependent phosphatidate cytidylyltransferase catalyzes the conversion of PA into CDP-diacylglycerol. Fifth, CDP-diacylglycerol--glycerol-3-phosphate 3-phosphatidyltransferase synthesizes phosphatidylglycerophosphate (PGP). Sixth, phosphatidylglycerophosphatase and protein-tyrosine phosphatase dephosphorylates PGP to form phosphatidylglycerol (PG). Last, cardiolipin synthase catalyzes the synthesis of cardiolipin by transferring a phosphatidyl group from a second CDP-diacylglycerol to PG. It requires a divalent metal cation cofactor.

References
PMID 15057822, PMID 22673903, PMID 15489334, PMID 15632090